AGORA2 Acinetobacter baumannii AB 2008 15 34 7: Histidine metabolism
Organism: Acinetobacter baumannii AB 2008 15 34 7
17 reactions and 23 genes.

reaction | equation | compartment | EC | gene rule | PMID
ATPPRT: ATP phosphoribosyltransferase | ATP + 5-Phospho-alpha-D-ribose 1-diphosphate => Diphosphate + 1-(5-Phosphoribosyl)-ATP | cytosol | 2.4.2.17 | 1221255.3.1823_2.peg | -
PRATPP: phosphoribosyl-ATP pyrophosphatase | H2O + 1-(5-Phosphoribosyl)-ATP => H+ + Diphosphate + 1-(5-Phosphoribosyl)-AMP | cytosol | 3.6.1.31 | 1221255.3.2395_5_4.peg | -
PRAMPC: phosphoribosyl-AMP cyclohydrolase | H2O + 1-(5-Phosphoribosyl)-AMP => 1-(5-Phosphoribosyl)-5-[(5-phosphoribosylamino)methylideneamino]imidazole-4-carboxamide | cytosol | 3.5.4.19 | 1221255.3.2395_5_4.peg | -
PRMICI: 1-(5-phosphoribosyl)-5-[(5-phosphoribosylamino)methylideneamino)imidazole-4-carboxamide isomerase | 1-(5-Phosphoribosyl)-5-[(5-phosphoribosylamino)methylideneamino]imidazole-4-carboxamide <=> 5-[(5-phospho-1-deoxyribulos-1-ylamino)methylideneamino]-1-(5-phosphoribosyl)imidazole-4-carboxamide | cytosol | 5.3.1.16 | 1221255.3.814_6.peg | -
IG3PS: Imidazole-glycerol-3-phosphate synthase | L-glutamine + 5-[(5-phospho-1-deoxyribulos-1-ylamino)methylideneamino]-1-(5-phosphoribosyl)imidazole-4-carboxamide => 5-Amino-1-(5-Phospho-D-ribosyl)imidazole-4-carboxamide + D-erythro-1-(Imidazol-4-yl)glycerol 3-phosphate + L-glutamate + H+ | cytosol | 2.4.2.- | 1221255.3.811_7.peg | -
IGPDH: imidazoleglycerol-phosphate dehydratase | D-erythro-1-(Imidazol-4-yl)glycerol 3-phosphate => H2O + 3-(Imidazol-4-yl)-2-oxopropyl phosphate | cytosol | 4.2.1.19 | 1221255.3.810_8.peg | -
HSTPTr: Histidinol-phosphate aminotransferase (EC 2.6.1.9) | 2-Oxoglutarate + L-Histidinol phosphate <=> L-glutamate + 3-(Imidazol-4-yl)-2-oxopropyl phosphate | cytosol | 2.6.1.9 | 1221255.3.2597_9.peg | -
HISTP: histidinol-phosphatase | H2O + L-Histidinol phosphate => L-Histidinol + phosphate | cytosol | 3.1.3.15 | - | -
HISTD: histidinol dehydrogenase | H2O + L-Histidinol + 2 NAD+ => 3 H+ + L-histidine + 2 NADH | cytosol | 1.1.1.23 | 1221255.3.2596_15.peg | -
HISD: Histidase | L-histidine => Ammonium + Urocanate | cytosol | 4.3.1.3 | B751_RS0107745 | -
URCN: Urocanase | H2O + Urocanate => 4-Imidazolone-5-propanoate | cytosol | 4.2.1.49 | B751_RS0107740 | -
IZPN: Imidazolonepropionase | 4-Imidazolone-5-propanoate + H2O => N-Formimidoyl-L-glutamate + H+ | cytosol | 3.5.2.7 | B751_RS0107755 | -
FGLU: formimidoylglutamase | N-Formimidoyl-L-glutamate + H2O + H+ => Formamide + L-glutamate | cytosol | 3.5.3.8 | B751_RS0107760 | -
HISTDOX: L-histidinol:NAD+ oxidoreductase | L-Histidinol + NAD+ <=> H+ + L-Histidinal + NADH | cytosol | - | B751_RS0113445 | -
HISTLOX: L-histidinal:NAD+ oxidoreductase | H2O + L-Histidinal + NAD+ => 2 H+ + L-histidine + NADH | cytosol | - | B751_RS0113445 | -
IMACTD: Imidazole Acetaldeyde Dehydrogenase | H2O + imidazole-4-acetaldehyde + NAD+ => 2 H+ + imidazol-4-ylacetate + NADH | cytosol | 1.2.1.3 | B751_RS0114190 or B751_RS0111880 or B751_RS0105200 or B751_RS0108960 or B751_RS0102600 or B751_RS0101505 or B751_RS0103455 or B751_RS0100175 | -
INHINDH: iad[c] amidohydrolase | H2O + Indole-3-acetamide => indole-3-acetate + Ammonium | cytosol | 3.5.1.4 | B751_RS0117220 or B751_RS0105265 or B751_RS0107960 | -

Genes: 1221255.3.1823_2.peg, B751_RS0107760, B751_RS0107745, 1221255.3.2596_15.peg, B751_RS0113445, 1221255.3.2597_9.peg, 1221255.3.811_7.peg, 1221255.3.810_8.peg, B751_RS0114190, B751_RS0111880, B751_RS0105200, B751_RS0108960, B751_RS0102600, B751_RS0101505, B751_RS0103455, B751_RS0100175, B751_RS0117220, B751_RS0105265, B751_RS0107960, B751_RS0107755, 1221255.3.2395_5_4.peg, 1221255.3.814_6.peg, B751_RS0107740